pairedModel_1A01_Kbase.sbml_C1R06_Kbase (ashi198/FBA_analysis): Reactions with no subsystem (part 11 of 16)
Organism: an organism or community that the file does not name
2210 reactions.

1396. N2 Acetyl L ornithine L glutamate N acetyltransferase (C1R06_Kbase.sbml_R_rxn01636_c0)
   L Glutamate + N Acetylornithine <-> Ornithine + N Acetyl L glutamate  (cytosol_0)
   Note: PROTEIN_ASSOCIATION:C1R06.fsa_assembly.RAST.CDS.1418

1397. L ornithine ammonia lyase cyclizing L proline forming (C1R06_Kbase.sbml_R_rxn00471_c0)
   Ornithine -> NH3 + L Proline  (cytosol_0)
   Note: PROTEIN_ASSOCIATION:C1R06.fsa_assembly.RAST.CDS.1847

1398. Proline dehydrogenase (C1R06_Kbase.sbml_R_rxn09188_c0)
   FAD + L Proline <-> FADH2 + 1 Pyrroline 5 carboxylate  (cytosol_0)
   Note: PROTEIN_ASSOCIATION:C1R06.fsa_assembly.RAST.CDS.1826

1399. L Proline NADP plus 5 oxidoreductase (C1R06_Kbase.sbml_R_rxn00931_c0)
   NADP + L Proline <-> 2 H plus + NADPH + 1 Pyrroline 5 carboxylate  (cytosol_0)
   Note: PROTEIN_ASSOCIATION:(C1R06.fsa_assembly.RAST.CDS.1939 or C1R06.fsa_assembly.RAST.CDS.824)

1400. apolipoprotein N acyltransferase phosphatidylglycerol periplasm (C1R06_Kbase.sbml_R_rxn08120_c0)
   applipoprotein + Phosphatidylglycerol dihexadecanoyl <-> H plus + Lipoprotein + 2 Acyl sn glycero 3 phosphoglycerol hexadecanoyl  (cytosol_0)
   Note: PROTEIN_ASSOCIATION:C1R06.fsa_assembly.RAST.CDS.3987

1401. Glycerate NADP plus oxidoreductase (C1R06_Kbase.sbml_R_rxn01281_c0)
   NADP + Glycerate <-> H plus + NADPH + Tartronate semialdehyde  (cytosol_0)
   Note: PROTEIN_ASSOCIATION:(C1R06.fsa_assembly.RAST.CDS.3017 or C1R06.fsa_assembly.RAST.CDS.3007)

1402. Phosphatidylserine decarboxylase n C12 0 (C1R06_Kbase.sbml_R_rxn09197_c0)
   2 H plus + phosphatidylserine didodecanoyl -> CO2 + phosphatidylethanolamine didodecanoyl  (cytosol_0)
   Note: PROTEIN_ASSOCIATION:C1R06.fsa_assembly.RAST.CDS.3644

1403. 5 10 Methenyltetrahydrofolate 5 hydrolase decyclizing (C1R06_Kbase.sbml_R_rxn01211_c0)
   H2O + 5 10 Methenyltetrahydrofolate <-> H plus + 10 Formyltetrahydrofolate  (cytosol_0)
   Note: PROTEIN_ASSOCIATION:(C1R06.fsa_assembly.RAST.CDS.1787 or C1R06.fsa_assembly.RAST.CDS.1339 or C1R06.fsa_assembly.RAST.CDS.2928 or C1R06.fsa_assembly.RAST.CDS.3682)

1404. 3 Hydroxybutanoyl CoA NADP plus oxidoreductase (C1R06_Kbase.sbml_R_rxn01453_c0)
   NADP + R 3 Hydroxybutanoyl CoA <-> H plus + NADPH + Acetoacetyl CoA  (cytosol_0)
   Note: PROTEIN_ASSOCIATION:(C1R06.fsa_assembly.RAST.CDS.1924 or C1R06.fsa_assembly.RAST.CDS.1681)

1405. Butyryl acyl carrier protein malonyl CoA C acyltransferasedecarboxylating oxoacyl and enoyl reducing (C1R06_Kbase.sbml_R_rxn05322_c0)
   2 H plus + NADH + But 2 enoyl acyl carrier protein -> NAD + Butyryl ACP  (cytosol_0)
   Note: PROTEIN_ASSOCIATION:C1R06.fsa_assembly.RAST.CDS.808

1406. butyryl acyl carrier protein malonyl acyl carrier protein C acyltransferase decarboxylating (C1R06_Kbase.sbml_R_rxn05346_c0)
   Butyryl ACP + Malonyl acyl carrierprotein -> CO2 + ACP + 3 Oxohexanoyl acp  (cytosol_0)
   Note: PROTEIN_ASSOCIATION:(C1R06.fsa_assembly.RAST.CDS.179 or C1R06.fsa_assembly.RAST.CDS.3873 or C1R06.fsa_assembly.RAST.CDS.3886 or C1R06.fsa_assembly.RAST.CDS.3870 or (C1R06.fsa_assembly.RAST.CDS.1139 or C1R06.fsa_assembly.RAST.CDS.2995))

1407. 3R 3 Hydroxyhexanoyl acyl carrier protein NADP plus oxidoreductase (C1R06_Kbase.sbml_R_rxn05337_c0)
   NADP + D 3 Hydroxyhexanoyl acp <-> NADPH + 3 Oxohexanoyl acp  (cytosol_0)
   Note: PROTEIN_ASSOCIATION:(C1R06.fsa_assembly.RAST.CDS.2993 or C1R06.fsa_assembly.RAST.CDS.3871)

1408. Acyl carrier protein 4 pantetheine phosphohydrolase (C1R06_Kbase.sbml_R_rxn06022_c0)
   H2O + ACP -> 2 H plus + Phosphopantetheine + apo ACP  (cytosol_0)
   Note: PROTEIN_ASSOCIATION:C1R06.fsa_assembly.RAST.CDS.102

1409. Lysophospholipase L1 2 acylglycerophosphoethanolamine n C14 0 periplasm (C1R06_Kbase.sbml_R_rxn08804_c0)
   H2O + 1 Acyl sn glycero 3 phosphoethanolamine tetradecanoyl <-> H plus + Glycerophosphoethanolamine + Myristic acid  (cytosol_0)
   Note: PROTEIN_ASSOCIATION:C1R06.fsa_assembly.RAST.CDS.1981

1410. anteisopentadecanoyl phosphatidylserine decarboxylase (C1R06_Kbase.sbml_R_rxn10236_c0)
   2 H plus + Dianteisopentadecanoylphosphatidylserine -> CO2 + Dianteisopentadecanoylphosphatidylethanolamine  (cytosol_0)
   Note: PROTEIN_ASSOCIATION:C1R06.fsa_assembly.RAST.CDS.3644

1411. Decanoyl CoA acceptor 2 3 oxidoreductase (C1R06_Kbase.sbml_R_rxn03253_c0)
   H plus + FAD + Decanoyl CoA <-> FADH2 + 2E Decenoyl CoA  (cytosol_0)
   Note: PROTEIN_ASSOCIATION:(C1R06.fsa_assembly.RAST.CDS.2637 or (C1R06.fsa_assembly.RAST.CDS.335 or C1R06.fsa_assembly.RAST.CDS.864) or C1R06.fsa_assembly.RAST.CDS.247)

1412. S Hydroxydecanoyl CoA hydro lyase (C1R06_Kbase.sbml_R_rxn03245_c0)
   S Hydroxydecanoyl CoA <-> H2O + 2E Decenoyl CoA  (cytosol_0)
   Note: PROTEIN_ASSOCIATION:((C1R06.fsa_assembly.RAST.CDS.2971 or C1R06.fsa_assembly.RAST.CDS.246 or C1R06.fsa_assembly.RAST.CDS.309 or C1R06.fsa_assembly.RAST.CDS.3057 or C1R06.fsa_assembly.RAST.CDS.244 or C1R06.fsa_assembly.RAST.CDS.106 or C1R06.fsa_assembly.RAST.CDS.339 or C1R06.fsa_assembly.RAST.CDS.516 or C1R06.fsa_assembly.RAST.CDS.104 or C1R06.fsa_assembly.RAST.CDS.307) or (C1R06.fsa_assembly.RAST.CDS.814 or C1R06.fsa_assembly.RAST.CDS.2973))

1413. ATP dGMP phosphotransferase (C1R06_Kbase.sbml_R_rxn01509_c0)
   H plus + ATP + dGMP <-> ADP + dGDP  (cytosol_0)
   Note: PROTEIN_ASSOCIATION:C1R06.fsa_assembly.RAST.CDS.3408

1414. ATP dGDP phosphotransferase (C1R06_Kbase.sbml_R_rxn01353_c0)
   ATP + dGDP <-> ADP + dGTP  (cytosol_0)
   Note: PROTEIN_ASSOCIATION:C1R06.fsa_assembly.RAST.CDS.3613

1415. 2 Deoxyguanosine 5 triphosphate diphosphohydrolase (C1R06_Kbase.sbml_R_rxn01351_c0)
   H2O + dGTP -> PPi + 2 H plus + dGMP  (cytosol_0)
   Note: PROTEIN_ASSOCIATION:C1R06.fsa_assembly.RAST.CDS.3930

1416. dTDP 6 deoxy L mannose NADP plus 4 oxidoreductase (C1R06_Kbase.sbml_R_rxn03269_c0)
   NADP + GDP L rhamnose <-> H plus + NADPH + GDP 4 oxo L rhamnose  (cytosol_0)
   Note: PROTEIN_ASSOCIATION:C1R06.fsa_assembly.RAST.CDS.185

1417. Phosphatidylserine decarboxylase n C16 1 (C1R06_Kbase.sbml_R_rxn09201_c0)
   2 H plus + phosphatidylserine dihexadec 9 enoyl -> CO2 + phosphatidylethanolamine dihexadec 9enoyl  (cytosol_0)
   Note: PROTEIN_ASSOCIATION:C1R06.fsa_assembly.RAST.CDS.3644

1418. Lysophospholipase L2 2 acylglycerophosphoglycerol n C18 0 (C1R06_Kbase.sbml_R_rxn08850_c0)
   H2O + 2 Acyl sn glycero 3 phosphoglycerol octadecanoyl <-> H plus + Glycerophosphoglycerol + ocdca  (cytosol_0)
   Note: PROTEIN_ASSOCIATION:C1R06.fsa_assembly.RAST.CDS.1981

1419. aldehyde dehydrogenase glyoxylate NAD (C1R06_Kbase.sbml_R_rxn05734_c0)
   H2O + NAD + Glyoxalate <-> 2 H plus + NADH + Oxalate  (cytosol_0)
   Note: PROTEIN_ASSOCIATION:(C1R06.fsa_assembly.RAST.CDS.3133 or C1R06.fsa_assembly.RAST.CDS.3074 or C1R06.fsa_assembly.RAST.CDS.229 or C1R06.fsa_assembly.RAST.CDS.1702 or C1R06.fsa_assembly.RAST.CDS.1504 or C1R06.fsa_assembly.RAST.CDS.2357 or C1R06.fsa_assembly.RAST.CDS.2922 or C1R06.fsa_assembly.RAST.CDS.1530 or C1R06.fsa_assembly.RAST.CDS.2120)

1420. Lysophospholipase L1 2 acylglycerophosphoglycerol n C14 1 periplasm (C1R06_Kbase.sbml_R_rxn08812_c0)
   H2O + 1 Acyl sn glycero 3 phosphoglycerol tetradec 7 enoyl <-> H plus + tetradecenoate + Glycerophosphoglycerol  (cytosol_0)
   Note: PROTEIN_ASSOCIATION:C1R06.fsa_assembly.RAST.CDS.1981

1421. 3R 3 Hydroxydecanoyl acyl carrier protein NADP plus oxidoreductase (C1R06_Kbase.sbml_R_rxn05338_c0)
   NADP + R 3 Hydroxydecanoyl acyl carrier protein <-> H plus + NADPH + 3 oxodecanoyl acp  (cytosol_0)
   Note: PROTEIN_ASSOCIATION:(C1R06.fsa_assembly.RAST.CDS.2993 or C1R06.fsa_assembly.RAST.CDS.3871)

1422. Glutaryl CoA acceptor 2 3 oxidoreductase decarboxylating (C1R06_Kbase.sbml_R_rxn01802_c0)
   H plus + FAD + Glutaryl CoA -> FADH2 + CO2 + Crotonyl CoA  (cytosol_0)
   Note: PROTEIN_ASSOCIATION:(C1R06.fsa_assembly.RAST.CDS.2232 or (C1R06.fsa_assembly.RAST.CDS.864 or C1R06.fsa_assembly.RAST.CDS.335))

1423. Butanoyl CoA oxygen 2 oxidoreductase (C1R06_Kbase.sbml_R_rxn00872_c0)
   FADH2 + Crotonyl CoA -> H plus + FAD + Butyryl CoA  (cytosol_0)
   Note: PROTEIN_ASSOCIATION:(C1R06.fsa_assembly.RAST.CDS.2637 or (C1R06.fsa_assembly.RAST.CDS.335 or C1R06.fsa_assembly.RAST.CDS.864) or C1R06.fsa_assembly.RAST.CDS.845)

1424. 3 Isopropylmalate NAD plus oxidoreductase (C1R06_Kbase.sbml_R_rxn03062_c0)
   NAD + 3 Isopropylmalate <-> H plus + NADH + 2 isopropyl 3 oxosuccinate  (cytosol_0)
   Note: PROTEIN_ASSOCIATION:C1R06.fsa_assembly.RAST.CDS.722

1425. Malonyl CoA acyl carrier protein S malonyltransferase (C1R06_Kbase.sbml_R_rxn05465_c0)
   H plus + ACP + Malonyl CoA <-> CoA + Malonyl acyl carrierprotein  (cytosol_0)
   Note: PROTEIN_ASSOCIATION:((C1R06.fsa_assembly.RAST.CDS.897 or C1R06.fsa_assembly.RAST.CDS.2992) or (C1R06.fsa_assembly.RAST.CDS.2994 or C1R06.fsa_assembly.RAST.CDS.3883 or C1R06.fsa_assembly.RAST.CDS.3884))

1426. Acyl acyl carrier protein malonyl acyl carrier protein C acyltransferase decarboxylating (C1R06_Kbase.sbml_R_rxn05347_c0)
   Malonyl acyl carrierprotein + Acetyl ACP -> CO2 + ACP + Acetoacetyl ACP  (cytosol_0)
   Note: PROTEIN_ASSOCIATION:(C1R06.fsa_assembly.RAST.CDS.179 or C1R06.fsa_assembly.RAST.CDS.3873 or C1R06.fsa_assembly.RAST.CDS.3886 or C1R06.fsa_assembly.RAST.CDS.3870 or (C1R06.fsa_assembly.RAST.CDS.2995 or C1R06.fsa_assembly.RAST.CDS.1139))

1427. 3R 3 Hydroxybutanoyl acyl carrier protein NADP plus oxidoreductase (C1R06_Kbase.sbml_R_rxn05339_c0)
   NADP + R 3 Hydroxybutanoyl acyl carrier protein <-> NADPH + Acetoacetyl ACP  (cytosol_0)
   Note: PROTEIN_ASSOCIATION:(C1R06.fsa_assembly.RAST.CDS.2993 or C1R06.fsa_assembly.RAST.CDS.3871)

1428. CoA apo acyl carrier protein pantetheinephosphotransferase (C1R06_Kbase.sbml_R_rxn06023_c0)
   CoA + apo ACP <-> ACP + Adenosine 3 5 bisphosphate  (cytosol_0)
   Note: PROTEIN_ASSOCIATION:C1R06.fsa_assembly.RAST.CDS.3933

1429. Adenosine 3 5 bisphosphate 3 phosphohydrolase (C1R06_Kbase.sbml_R_rxn00137_c0)
   H2O + Adenosine 3 5 bisphosphate -> Phosphate + AMP  (cytosol_0)
   Note: PROTEIN_ASSOCIATION:C1R06.fsa_assembly.RAST.CDS.535

1430. phosphoadenylyl sulfate reductase glutaredoxin (C1R06_Kbase.sbml_R_rxn09069_c0)
   glutaredoxin reduced + 3 phosphoadenylylsulfate <-> H plus + glutaredoxin oxidized + Sulfite + Adenosine 3 5 bisphosphate  (cytosol_0)
   Note: PROTEIN_ASSOCIATION:(C1R06.fsa_assembly.RAST.CDS.1372 or C1R06.fsa_assembly.RAST.CDS.2792)

1431. Lysophospholipase L2 2 acylglycerophosphotidate n C16 0 (C1R06_Kbase.sbml_R_rxn08820_c0)
   H2O + 2 hexadecanoyl sn glycerol 3 phosphate <-> 2 H plus + Glycerol 3 phosphate + Palmitate  (cytosol_0)
   Note: PROTEIN_ASSOCIATION:C1R06.fsa_assembly.RAST.CDS.1981

1432. S Lactate ferricytochrome c 2 oxidoreductase (C1R06_Kbase.sbml_R_rxn00145_c0)
   L Lactate + 2 Cytochrome c3 plus <-> 2 H plus + Pyruvate + 2 Cytochrome c2 plus  (cytosol_0)
   Note: PROTEIN_ASSOCIATION:C1R06.fsa_assembly.RAST.CDS.3812

1433. L Valine pyruvate aminotransferase (C1R06_Kbase.sbml_R_rxn00904_c0)
   Pyruvate + L Valine <-> 3 Methyl 2 oxobutanoate + L Alanine  (cytosol_0)
   Note: PROTEIN_ASSOCIATION:C1R06.fsa_assembly.RAST.CDS.3209

1434. methionyl aminopeptidase (C1R06_Kbase.sbml_R_rxn12644_c0)
   H2O + ala L Thr L <-> L Alanine + L Threonine  (cytosol_0)
   Note: PROTEIN_ASSOCIATION:(C1R06.fsa_assembly.RAST.CDS.1130 or C1R06.fsa_assembly.RAST.CDS.3662 or (C1R06.fsa_assembly.RAST.CDS.3952 or C1R06.fsa_assembly.RAST.CDS.3770) or C1R06.fsa_assembly.RAST.CDS.2761)

1435. RXN0 6976c (C1R06_Kbase.sbml_R_rxn12639_c0)
   H2O + Ala Gln <-> L Alanine + L Glutamine  (cytosol_0)
   Note: PROTEIN_ASSOCIATION:(C1R06.fsa_assembly.RAST.CDS.1130 or C1R06.fsa_assembly.RAST.CDS.3662 or (C1R06.fsa_assembly.RAST.CDS.3952 or C1R06.fsa_assembly.RAST.CDS.3770) or C1R06.fsa_assembly.RAST.CDS.2761)

1436. UDP N acetylmuramate L alanine ligase ADP forming (C1R06_Kbase.sbml_R_rxn02286_c0)
   ATP + UDP MurNAc + L Alanine -> H plus + ADP + Phosphate + UDP N acetylmuramoyl L alanine  (cytosol_0)
   Note: PROTEIN_ASSOCIATION:C1R06.fsa_assembly.RAST.CDS.1425

1437. sn Glycerol 3 phosphate NAD plus 2 oxidoreductase (C1R06_Kbase.sbml_R_rxn00611_c0)
   NAD + Glycerol 3 phosphate <-> H plus + NADH + Glycerone phosphate  (cytosol_0)
   Note: PROTEIN_ASSOCIATION:C1R06.fsa_assembly.RAST.CDS.630

1438. L Isoleucine NAD plus oxidoreductasedeaminating (C1R06_Kbase.sbml_R_rxn01573_c0)
   H2O + NAD + L Isoleucine <-> H plus + NADH + NH3 + 3MOP  (cytosol_0)
   Note: PROTEIN_ASSOCIATION:C1R06.fsa_assembly.RAST.CDS.2452

1439. 5 6 7 8 tetrahydrobiopterin NAD plus oxidoreductase (C1R06_Kbase.sbml_R_rxn01313_c0)
   H plus + NADH + Dihydrobiopterin <-> NAD + Tetrahydrobiopterin  (cytosol_0)
   Note: PROTEIN_ASSOCIATION:(C1R06.fsa_assembly.RAST.CDS.2471 or C1R06.fsa_assembly.RAST.CDS.2239)

1440. 5 6 7 8 tetrahydrobiopterin NADP plus oxidoreductase (C1R06_Kbase.sbml_R_rxn01314_c0)
   H plus + NADPH + Dihydrobiopterin <-> NADP + Tetrahydrobiopterin  (cytosol_0)
   Note: PROTEIN_ASSOCIATION:(C1R06.fsa_assembly.RAST.CDS.2471 or C1R06.fsa_assembly.RAST.CDS.2239)

1441. Lysophospholipase L2 2 acylglycerophosphoglycerol n C14 0 (C1R06_Kbase.sbml_R_rxn08846_c0)
   H2O + 2 Acyl sn glycero 3 phosphoglycerol tetradecanoyl <-> H plus + Glycerophosphoglycerol + Myristic acid  (cytosol_0)
   Note: PROTEIN_ASSOCIATION:C1R06.fsa_assembly.RAST.CDS.1981

1442. R04326 (C1R06_Kbase.sbml_R_rxn03005_c0)
   2 H plus + Tetrahydrofolate + N Formyl GAR <-> H2O + 5 10 Methenyltetrahydrofolate + GAR  (cytosol_0)
   Note: PROTEIN_ASSOCIATION:C1R06.fsa_assembly.RAST.CDS.2611

1443. 5 10 methylenetetrahydrofolate NADP plus oxidoreductase (C1R06_Kbase.sbml_R_rxn00907_c0)
   NADP + 5 10 Methylenetetrahydrofolate <-> NADPH + 5 10 Methenyltetrahydrofolate  (cytosol_0)
   Note: PROTEIN_ASSOCIATION:(C1R06.fsa_assembly.RAST.CDS.2928 or C1R06.fsa_assembly.RAST.CDS.1339 or C1R06.fsa_assembly.RAST.CDS.1787 or C1R06.fsa_assembly.RAST.CDS.3682)

1444. S Aminomethyldihydrolipoylprotein 6S tetrahydrofolate aminomethyltransferase ammonia forming (C1R06_Kbase.sbml_R_rxn01652_c0)
   H2O + 5 10 Methenyltetrahydrofolate <-> H plus + 5 Formyltetrahydrofolate  (cytosol_0)
   Note: PROTEIN_ASSOCIATION:(C1R06.fsa_assembly.RAST.CDS.1498 or C1R06.fsa_assembly.RAST.CDS.2017 or C1R06.fsa_assembly.RAST.CDS.2209 or C1R06.fsa_assembly.RAST.CDS.2079)

1445. isopentadecanoyl phosphatidylserine decarboxylase (C1R06_Kbase.sbml_R_rxn10235_c0)
   2 H plus + Diisopentadecanoylphosphatidylserine -> CO2 + Diisopentadecanoylphosphatidylethanolamine  (cytosol_0)
   Note: PROTEIN_ASSOCIATION:C1R06.fsa_assembly.RAST.CDS.3644

1446. S hydroxydecanoyl CoA NAD plus oxidoreductase (C1R06_Kbase.sbml_R_rxn03244_c0)
   NAD + S Hydroxydecanoyl CoA <-> H plus + NADH + 3 Oxodecanoyl CoA  (cytosol_0)
   Note: PROTEIN_ASSOCIATION:C1R06.fsa_assembly.RAST.CDS.337

1447. 2 Octaprenyl 3 methyl 6 methoxy 1 4 benzoquinone NADPH2 oxygen oxidoreductase (C1R06_Kbase.sbml_R_rxn04139_c0)
   H plus + NADPH + O2 + 2 Octaprenyl 3 methyl 6 methoxy 1 4 benzoquinone -> H2O + NADP + 2 Octaprenyl 3 methyl 5 hydroxy 6 methoxy 1 4 benzoquinone  (cytosol_0)
   Note: PROTEIN_ASSOCIATION:C1R06.fsa_assembly.RAST.CDS.2794

1448. meso 2 6 diaminoheptanedioate carboxy lyase L lysine forming (C1R06_Kbase.sbml_R_rxn00313_c0)
   H plus + meso 2 6 Diaminopimelate -> CO2 + L Lysine  (cytosol_0)
   Note: PROTEIN_ASSOCIATION:C1R06.fsa_assembly.RAST.CDS.1916

1449. L Lysine 2 3 aminomutase (C1R06_Kbase.sbml_R_rxn00321_c0)
   L Lysine <-> L beta Lysine  (cytosol_0)
   Note: PROTEIN_ASSOCIATION:C1R06.fsa_assembly.RAST.CDS.3995

1450. L lysine 8 amino 7 oxononanoate aminotransferase (C1R06_Kbase.sbml_R_rxn40439_c0)
   L Lysine + 8 Amino 7 oxononanoate <-> 7 8 Diaminononanoate + Allysine  (cytosol_0)
   Note: PROTEIN_ASSOCIATION:(C1R06.fsa_assembly.RAST.CDS.3686 or C1R06.fsa_assembly.RAST.CDS.1292)

1451. S Adenosyl L methionine 8 amino 7 oxononanoate aminotransferase (C1R06_Kbase.sbml_R_rxn02312_c0)
   S Adenosyl L methionine + 8 Amino 7 oxononanoate <-> 7 8 Diaminononanoate + S Adenosyl 4 methylthio 2 oxobutanoate  (cytosol_0)
   Note: PROTEIN_ASSOCIATION:(C1R06.fsa_assembly.RAST.CDS.1292 or C1R06.fsa_assembly.RAST.CDS.3686)

1452. 7 8 Diaminononanoate carbon dioxide cyclo ligase (C1R06_Kbase.sbml_R_rxn02277_c0)
   ATP + CO2 + 7 8 Diaminononanoate -> 3 H plus + ADP + Phosphate + Dethiobiotin  (cytosol_0)
   Note: PROTEIN_ASSOCIATION:C1R06.fsa_assembly.RAST.CDS.1301

1453. L leucine NAD plus oxidoreductase deaminating (C1R06_Kbase.sbml_R_rxn00804_c0)
   H2O + NAD + L Leucine <-> H plus + NADH + NH3 + 4MOP  (cytosol_0)
   Note: PROTEIN_ASSOCIATION:(C1R06.fsa_assembly.RAST.CDS.3914 or C1R06.fsa_assembly.RAST.CDS.2452)

1454. S 3 hydroxyacyl CoA NAD plus oxidoreductase (C1R06_Kbase.sbml_R_rxn04750_c0)
   4 H plus + NAD + 3S 3 Hydroxyadipyl CoA <-> NADH + 3 Oxoadipyl CoA  (cytosol_0)
   Note: PROTEIN_ASSOCIATION:(C1R06.fsa_assembly.RAST.CDS.104 or C1R06.fsa_assembly.RAST.CDS.3057 or C1R06.fsa_assembly.RAST.CDS.244)

1455. Octanoyl acyl carrier protein malonyl CoA C acyltransferasedecarboxylating oxoacyl and enoyl reducing (C1R06_Kbase.sbml_R_rxn05325_c0)
   H plus + NADH + 2E Octenoyl acp -> NAD + Octanoyl ACP  (cytosol_0)
   Note: PROTEIN_ASSOCIATION:C1R06.fsa_assembly.RAST.CDS.808

1456. Octanoyl acyl carrier protein malonyl acyl carrier protein C acyltransferase decarboxylating (C1R06_Kbase.sbml_R_rxn05343_c0)
   Malonyl acyl carrierprotein + Octanoyl ACP -> CO2 + ACP + 3 oxodecanoyl acp  (cytosol_0)
   Note: PROTEIN_ASSOCIATION:(C1R06.fsa_assembly.RAST.CDS.179 or C1R06.fsa_assembly.RAST.CDS.3873 or C1R06.fsa_assembly.RAST.CDS.3886 or (C1R06.fsa_assembly.RAST.CDS.1139 or C1R06.fsa_assembly.RAST.CDS.2995))

1457. laurate acyl carrier protein ligase (C1R06_Kbase.sbml_R_rxn08020_c0)
   ATP + ACP + ddca -> PPi + H plus + AMP + Dodecanoyl ACP  (cytosol_0)
   Note: PROTEIN_ASSOCIATION:((C1R06.fsa_assembly.RAST.CDS.3883 or C1R06.fsa_assembly.RAST.CDS.3884 or C1R06.fsa_assembly.RAST.CDS.2994) or C1R06.fsa_assembly.RAST.CDS.496 or C1R06.fsa_assembly.RAST.CDS.496)

1458. Lysophospholipase L1 2 acylglycerophosphoethanolamine n C12 0 periplasm (C1R06_Kbase.sbml_R_rxn08803_c0)
   H2O + 1 Acyl sn glycero 3 phosphoethanolamine dodecanoyl <-> H plus + Glycerophosphoethanolamine + ddca  (cytosol_0)
   Note: PROTEIN_ASSOCIATION:C1R06.fsa_assembly.RAST.CDS.1981

1459. 1 octadec 7 enoyl sn glycerol 3 phosphate O acyltransferase n C18 1 (C1R06_Kbase.sbml_R_rxn08089_c0)
   H plus + 1 octadec 11 enoyl sn glycerol 3 phosphate + Octadecenoyl ACP -> ACP + 1 2 dioctadec 11 enoyl sn glycerol 3 phosphate  (cytosol_0)
   Note: PROTEIN_ASSOCIATION:(C1R06.fsa_assembly.RAST.CDS.180 or C1R06.fsa_assembly.RAST.CDS.4008)

1460. acetyl CoA acyl carrier protein S acetyltransferase (C1R06_Kbase.sbml_R_rxn05349_c0)
   Acetyl CoA + ACP <-> CoA + Acetyl ACP  (cytosol_0)
   Note: PROTEIN_ASSOCIATION:(C1R06.fsa_assembly.RAST.CDS.3883 or C1R06.fsa_assembly.RAST.CDS.3884 or C1R06.fsa_assembly.RAST.CDS.2994)

1461. acyl acyl carrier protein synthetase n C14 1 (C1R06_Kbase.sbml_R_rxn08015_c0)
   ATP + ACP + tetradecenoate -> PPi + 2 H plus + AMP + Tetradecenoyl ACP  (cytosol_0)
   Note: PROTEIN_ASSOCIATION:(C1R06.fsa_assembly.RAST.CDS.3883 or C1R06.fsa_assembly.RAST.CDS.3884 or C1R06.fsa_assembly.RAST.CDS.2994)

1462. gamma glutamyltranspeptidase family protein (C1R06_Kbase.sbml_R_rxn02792_c0)
   H plus + L Glutamate + L 3 Cyanoalanine -> H2O + CO2 + gamma Glutamyl 3 aminopropiononitrile  (cytosol_0)
   Note: PROTEIN_ASSOCIATION:(C1R06.fsa_assembly.RAST.CDS.3474 or C1R06.fsa_assembly.RAST.CDS.2101)

1463. 4 phospho D erythronate NAD plus 2 oxidoreductase (C1R06_Kbase.sbml_R_rxn02939_c0)
   NAD + 4 Phosphoerythronate <-> H plus + NADH + 2 Oxo 3 hydroxy 4 phosphobutanoate  (cytosol_0)
   Note: PROTEIN_ASSOCIATION:C1R06.fsa_assembly.RAST.CDS.2676

1464. 6 7 Dimethyl 8 1 D ribityllumazine 6 7 dimethyl 8 1 D ribityllumazine 2 3 butanediyltransferase (C1R06_Kbase.sbml_R_rxn00048_c0)
   H plus + 2 6 7 Dimethyl 8 1 D ribityllumazine -> Riboflavin + 4 1 D Ribitylamino 5 aminouracil  (cytosol_0)
   Note: PROTEIN_ASSOCIATION:(C1R06.fsa_assembly.RAST.CDS.2581 or C1R06.fsa_assembly.RAST.CDS.2020)

1465. 5 amino 6 D ribitylaminouracil butanedionetransferase (C1R06_Kbase.sbml_R_rxn03080_c0)
   3 4 dihydroxy 2 butanone4 phosphate + 4 1 D Ribitylamino 5 aminouracil -> H plus + Phosphate + 2 H2O + 6 7 Dimethyl 8 1 D ribityllumazine  (cytosol_0)
   Note: PROTEIN_ASSOCIATION:C1R06.fsa_assembly.RAST.CDS.2022

1466. Phosphatidylserine decarboxylase n C16 0 (C1R06_Kbase.sbml_R_rxn09200_c0)
   2 H plus + phosphatidylserine dihexadecanoyl -> CO2 + phosphatidylethanolamine dihexadecanoyl  (cytosol_0)
   Note: PROTEIN_ASSOCIATION:C1R06.fsa_assembly.RAST.CDS.3644

1467. L Glutamate NADP plus oxidoreductase deaminating (C1R06_Kbase.sbml_R_rxn00184_c0)
   H2O + L Glutamate + NADP <-> H plus + NADPH + NH3 + 2 Oxoglutarate  (cytosol_0)
   Note: PROTEIN_ASSOCIATION:(C1R06.fsa_assembly.RAST.CDS.2009 or (C1R06.fsa_assembly.RAST.CDS.1789 or C1R06.fsa_assembly.RAST.CDS.2008 or C1R06.fsa_assembly.RAST.CDS.1779 or C1R06.fsa_assembly.RAST.CDS.2896 or C1R06.fsa_assembly.RAST.CDS.1533 or C1R06.fsa_assembly.RAST.CDS.2054))

1468. L Isoleucine 2 oxoglutarate aminotransferase (C1R06_Kbase.sbml_R_rxn01575_c0)
   2 Oxoglutarate + L Isoleucine <-> L Glutamate + 3MOP  (cytosol_0)
   Note: PROTEIN_ASSOCIATION:C1R06.fsa_assembly.RAST.CDS.1004

1469. 5 Glutamyl peptide amino acid 5 glutamyltransferase (C1R06_Kbase.sbml_R_rxn02791_c0)
   L Glutamate + L 3 Cyanoalanine <-> H2O + gamma Glutamyl beta cyanoalanine  (cytosol_0)
   Note: PROTEIN_ASSOCIATION:(C1R06.fsa_assembly.RAST.CDS.3474 or C1R06.fsa_assembly.RAST.CDS.2101)

1470. L glutamate tRNAGlu ligase AMP forming (C1R06_Kbase.sbml_R_rxn06937_c0)
   ATP + L Glutamate + tRNA Glu -> PPi + H plus + AMP + L Glutamyl tRNA Glu  (cytosol_0)
   Note: PROTEIN_ASSOCIATION:(C1R06.fsa_assembly.RAST.CDS.3287 or C1R06.fsa_assembly.RAST.CDS.3287)

1471. 5 Methylcytosine aminohydrolase (C1R06_Kbase.sbml_R_rxn01025_c0)
   H plus + H2O + 5 Methylcytosine -> NH3 + Thymine  (cytosol_0)
   Note: PROTEIN_ASSOCIATION:(C1R06.fsa_assembly.RAST.CDS.3405 or C1R06.fsa_assembly.RAST.CDS.3664)

1472. thymidine phosphate deoxy alpha D ribosyltransferase (C1R06_Kbase.sbml_R_rxn01146_c0)
   Phosphate + Thymidine <-> Thymine + deoxyribose 1 phosphate  (cytosol_0)
   Note: PROTEIN_ASSOCIATION:C1R06.fsa_assembly.RAST.CDS.3847

1473. Lysophospholipase L2 2 acylglycerophosphoglycerol n C18 1 (C1R06_Kbase.sbml_R_rxn08851_c0)
   H2O + 2 Acyl sn glycero 3 phosphoglycerol octadec 11 enoyl <-> H plus + octadecenoate + Glycerophosphoglycerol  (cytosol_0)
   Note: PROTEIN_ASSOCIATION:C1R06.fsa_assembly.RAST.CDS.1981

1474. 2 5 Diamino 6 hydroxy 4 5 phosphoribosylamino pyrimidine 2 aminohydrolase (C1R06_Kbase.sbml_R_rxn02475_c0)
   H plus + H2O + 2 5 Diamino 6 5 phosphoribosylamino 4 pyrimidineone -> NH3 + 5 Amino 6 5 phosphoribosylaminouracil  (cytosol_0)
   Note: PROTEIN_ASSOCIATION:C1R06.fsa_assembly.RAST.CDS.2019

1475. 5 amino 6 5 phosphoribitylaminouracil NADP plus 1 oxidoreductase (C1R06_Kbase.sbml_R_rxn02474_c0)
   NADP + 5 Amino 6 5 phosphoribitylaminouracil <-> H plus + NADPH + 5 Amino 6 5 phosphoribosylaminouracil  (cytosol_0)
   Note: PROTEIN_ASSOCIATION:C1R06.fsa_assembly.RAST.CDS.2019

1476. ATP 4 amino 2 methyl 5 phosphomethylpyrimidine phosphotransferase (C1R06_Kbase.sbml_R_rxn03108_c0)
   H plus + ATP + 4 Amino 5 phosphomethyl 2 methylpyrimidine -> ADP + 4 Amino 2 methyl 5 diphosphomethylpyrimidine  (cytosol_0)
   Note: PROTEIN_ASSOCIATION:C1R06.fsa_assembly.RAST.CDS.3401

1477. 2 methyl 4 amino 5 hydroxymethylpyrimidine diphosphate 4 methyl 5 2 phosphoethyl thiazole 2 methyl 4 aminopyridine 5 methenyltransferase (C1R06_Kbase.sbml_R_rxn02305_c0)
   4 Methyl 5 2 phosphoethyl thiazole + 4 Amino 2 methyl 5 diphosphomethylpyrimidine -> PPi + Thiamine phosphate  (cytosol_0)
   Note: PROTEIN_ASSOCIATION:C1R06.fsa_assembly.RAST.CDS.3234

1478. ATP thiamin phosphate phosphotransferase (C1R06_Kbase.sbml_R_rxn00438_c0)
   H plus + ATP + Thiamine phosphate -> ADP + TPP  (cytosol_0)
   Note: PROTEIN_ASSOCIATION:C1R06.fsa_assembly.RAST.CDS.2024

1479. thiamin phosphate synthase (C1R06_Kbase.sbml_R_rxn23043_c0)
   2 H plus + 4 Amino 2 methyl 5 diphosphomethylpyrimidine + 2 2R 5Z 2 Carboxy 4 methylthiazol 52H ylideneethyl phosphate -> PPi + CO2 + Thiamine phosphate  (cytosol_0)
   Note: PROTEIN_ASSOCIATION:C1R06.fsa_assembly.RAST.CDS.3234

1480. thiamine phosphate diphosphorylase (C1R06_Kbase.sbml_R_rxn23042_c0)
   2 H plus + 4 Amino 2 methyl 5 diphosphomethylpyrimidine + 2 2 Carboxy 4 methylthiazol 5 ylethyl phosphate -> PPi + CO2 + Thiamine phosphate  (cytosol_0)
   Note: PROTEIN_ASSOCIATION:C1R06.fsa_assembly.RAST.CDS.3234

1481. Lysophospholipase L1 2 acylglycerophosphoglycerol n C16 0 periplasm (C1R06_Kbase.sbml_R_rxn08813_c0)
   H2O + 1 Acyl sn glycero 3 phosphoglycerol hexadecanoyl <-> H plus + Glycerophosphoglycerol + Palmitate  (cytosol_0)
   Note: PROTEIN_ASSOCIATION:C1R06.fsa_assembly.RAST.CDS.1981

1482. L Alanine NAD plus oxidoreductase deaminating (C1R06_Kbase.sbml_R_rxn00278_c0)
   H2O + NAD + L Alanine <-> H plus + Pyruvate + NADH + NH3  (cytosol_0)
   Note: PROTEIN_ASSOCIATION:C1R06.fsa_assembly.RAST.CDS.470

1483. CTP pyruvate 2 O phosphotransferase (C1R06_Kbase.sbml_R_rxn00411_c0)
   Pyruvate + CTP -> H plus + CDP + Phosphoenolpyruvate  (cytosol_0)
   Note: PROTEIN_ASSOCIATION:C1R06.fsa_assembly.RAST.CDS.3489

1484. Carnitine NAD plus 3 oxidoreductase (C1R06_Kbase.sbml_R_rxn01725_c0)
   NAD + Carnitine <-> H plus + NADH + 3 Dehydrocarnitine  (cytosol_0)
   Note: PROTEIN_ASSOCIATION:C1R06.fsa_assembly.RAST.CDS.4082

1485. CTP aminohydrolase (C1R06_Kbase.sbml_R_rxn00407_c0)
   H plus + H2O + CTP -> NH3 + UTP  (cytosol_0)
   Note: PROTEIN_ASSOCIATION:C1R06.fsa_assembly.RAST.CDS.488

1486. UTP alpha D glucose 1 phosphate uridylyltransferase (C1R06_Kbase.sbml_R_rxn00213_c0)
   UTP + Glucose 1 phosphate -> PPi + UDP glucose  (cytosol_0)
   Note: PROTEIN_ASSOCIATION:C1R06.fsa_assembly.RAST.CDS.1462

1487. UDP glucose 4 epimerase (C1R06_Kbase.sbml_R_rxn00214_c0)
   UDP glucose <-> UDP galactose  (cytosol_0)
   Note: PROTEIN_ASSOCIATION:(C1R06.fsa_assembly.RAST.CDS.2126 or C1R06.fsa_assembly.RAST.CDS.1210)

1488. galactosyltransferase I LPS core synthesis (C1R06_Kbase.sbml_R_rxn08583_c0)
   UDP glucose + glucosyl inner core oligosaccharide lipid A -> UDP + galactosyl glucosyl inner core oligosaccharide lipid A  (cytosol_0)
   Note: PROTEIN_ASSOCIATION:Unknown

1489. glucosyltransferase II LPS core synthesis (C1R06_Kbase.sbml_R_rxn08619_c0)
   UDP glucose + galactosyl glucosyl inner core oligosaccharide lipid A -> UDP + glucosyl galactosyl glucosyl inner core oligosaccharide lipid A  (cytosol_0)
   Note: PROTEIN_ASSOCIATION:Unknown

1490. glucosyltransferase III LPS core synthesis (C1R06_Kbase.sbml_R_rxn08620_c0)
   UDP glucose + glucosyl galactosyl glucosyl inner core oligosaccharide lipid A -> UDP + glucosyl glucosyl galactosyl glucosyl inner core oligosaccharide lipid A  (cytosol_0)
   Note: PROTEIN_ASSOCIATION:Unknown

1491. heptosyltransferase IV LPS core synthesis (C1R06_Kbase.sbml_R_rxn08713_c0)
   ADP L glycero D manno heptose + glucosyl glucosyl galactosyl glucosyl inner core oligosaccharide lipid A -> ADP + core oligosaccharide lipid A  (cytosol_0)
   Note: PROTEIN_ASSOCIATION:Unknown

1492. glucosyltransferase I LPS core synthesis (C1R06_Kbase.sbml_R_rxn08618_c0)
   UDP glucose + inner core oligosaccharide lipid A -> 4 H plus + UDP + glucosyl inner core oligosaccharide lipid A  (cytosol_0)
   Note: PROTEIN_ASSOCIATION:Unknown

1493. Urea amidohydrolase (C1R06_Kbase.sbml_R_rxn00101_c0)
   2 H plus + H2O + Urea -> CO2 + 2 NH3  (cytosol_0)
   Note: PROTEIN_ASSOCIATION:((C1R06.fsa_assembly.RAST.CDS.3350 and C1R06.fsa_assembly.RAST.CDS.3349 and C1R06.fsa_assembly.RAST.CDS.3351) or (C1R06.fsa_assembly.RAST.CDS.3347 and C1R06.fsa_assembly.RAST.CDS.3352 and C1R06.fsa_assembly.RAST.CDS.3348 and C1R06.fsa_assembly.RAST.CDS.3346))

1494. ATP cobinamide Cobeta adenosyltransferase (C1R06_Kbase.sbml_R_rxn05029_c0)
   H plus + ATP + Cobinamide -> Triphosphate + Adenosyl cobinamide  (cytosol_0)
   Note: PROTEIN_ASSOCIATION:C1R06.fsa_assembly.RAST.CDS.2395

1495. R05221 (C1R06_Kbase.sbml_R_rxn03536_c0)
   ATP + Adenosyl cobinamide -> H plus + ADP + Adenosyl cobinamide phosphate  (cytosol_0)
   Note: PROTEIN_ASSOCIATION:Unknown

1496. Coproporphyrinogen oxygen oxidoreductasedecarboxylating (C1R06_Kbase.sbml_R_rxn02303_c0)
   2 H plus + O2 + CoproporphyrinogenIII -> 2 H2O + 2 CO2 + ProtoporphyrinogenIX  (cytosol_0)
   Note: PROTEIN_ASSOCIATION:C1R06.fsa_assembly.RAST.CDS.2503

1497. Lysophospholipase L2 2 acylglycerophosphoglycerol n C16 0 (C1R06_Kbase.sbml_R_rxn08848_c0)
   H2O + 2 Acyl sn glycero 3 phosphoglycerol hexadecanoyl <-> H plus + Glycerophosphoglycerol + Palmitate  (cytosol_0)
   Note: PROTEIN_ASSOCIATION:C1R06.fsa_assembly.RAST.CDS.1981

1498. Lysophospholipase L1 2 acylglycerophosphoethanolamine n C16 0 periplasm (C1R06_Kbase.sbml_R_rxn08806_c0)
   H2O + 1 Acyl sn glycero 3 phosphoethanolamine hexadecanoyl <-> H plus + Glycerophosphoethanolamine + Palmitate  (cytosol_0)
   Note: PROTEIN_ASSOCIATION:C1R06.fsa_assembly.RAST.CDS.1981

1499. glycine lipoylprotein oxidoreductase decarboxylating and acceptor aminomethylating (C1R06_Kbase.sbml_R_rxn06377_c0)
   H plus + Glycine + Lipoylprotein -> CO2 + S Aminomethyldihydrolipoylprotein  (cytosol_0)
   Note: PROTEIN_ASSOCIATION:C1R06.fsa_assembly.RAST.CDS.2207

1500. S aminomethyldihydrolipoylprotein 6S tetrahydrofolate aminomethyltransferase ammonia forming (C1R06_Kbase.sbml_R_rxn06600_c0)
   Tetrahydrofolate + S Aminomethyldihydrolipoylprotein -> NH3 + 5 10 Methylenetetrahydrofolate + Dihydrolipolprotein  (cytosol_0)
   Note: PROTEIN_ASSOCIATION:((C1R06.fsa_assembly.RAST.CDS.3536 or C1R06.fsa_assembly.RAST.CDS.2208) and (C1R06.fsa_assembly.RAST.CDS.2212 or C1R06.fsa_assembly.RAST.CDS.3535))

1501. 5 10 Methylenetetrahydrofolate glycine hydroxymethyltransferase (C1R06_Kbase.sbml_R_rxn00692_c0)
   Glycine + H2O + 5 10 Methylenetetrahydrofolate <-> L Serine + Tetrahydrofolate  (cytosol_0)
   Note: PROTEIN_ASSOCIATION:(C1R06.fsa_assembly.RAST.CDS.2209 or C1R06.fsa_assembly.RAST.CDS.2017 or C1R06.fsa_assembly.RAST.CDS.1498 or C1R06.fsa_assembly.RAST.CDS.2079)

1502. acetyl CoA L serine O acetyltransferase (C1R06_Kbase.sbml_R_rxn00423_c0)
   Acetyl CoA + L Serine -> CoA + O Acetyl L serine  (cytosol_0)
   Note: PROTEIN_ASSOCIATION:C1R06.fsa_assembly.RAST.CDS.14

1503. O3 acetyl L serine thiosulfate 2 amino 2 carboxyethyltransferase reducing L cysteine forming (C1R06_Kbase.sbml_R_rxn05733_c0)
   O Acetyl L serine + H2S2O3 + trdrd -> H plus + L Cysteine + Acetate + Sulfite + trdox  (cytosol_0)
   Note: PROTEIN_ASSOCIATION:C1R06.fsa_assembly.RAST.CDS.1663

1504. 3 hydroxy 3 4 methylpent 3 en 1 ylglutaryl CoA acetate lyase 7 methyl 3 oxooct 6 enoyl CoA forming (C1R06_Kbase.sbml_R_rxn07879_c0)
   3 Hydroxy 3 4 methylpent 3 en 1 ylglutaryl CoA <-> Acetate + 7 Methyl 3 oxo 6 octenoyl CoA  (cytosol_0)
   Note: PROTEIN_ASSOCIATION:C1R06.fsa_assembly.RAST.CDS.2558

1505. N2 Acetyl L ornithine amidohydrolase (C1R06_Kbase.sbml_R_rxn00469_c0)
   H2O + N Acetylornithine <-> Ornithine + Acetate  (cytosol_0)
   Note: PROTEIN_ASSOCIATION:C1R06.fsa_assembly.RAST.CDS.1003

1506. UDP 3 O 3R 3 hydroxymyristoyl N acetylglucosamine amidohydrolase (C1R06_Kbase.sbml_R_rxn03146_c0)
   H2O + UDP 3 O beta hydroxymyristoyl N acetylglucosamine <-> Acetate + UDP 3 O beta hydroxymyristoyl D glucosamine  (cytosol_0)
   Note: PROTEIN_ASSOCIATION:C1R06.fsa_assembly.RAST.CDS.1420

1507. O3 Acetyl L serine acetate lyase adding hydrogen sulfide (C1R06_Kbase.sbml_R_rxn02246_c0)
   O Acetyl L serine + H2S2O3 <-> H plus + Acetate + S sulfocysteine  (cytosol_0)
   Note: PROTEIN_ASSOCIATION:C1R06.fsa_assembly.RAST.CDS.3932

1508. N acetyl L citrulline amidohydrolase (C1R06_Kbase.sbml_R_rxn15972_c0)
   H2O + N Acetyl L citrulline <-> Acetate + Citrulline  (cytosol_0)
   Note: PROTEIN_ASSOCIATION:C1R06.fsa_assembly.RAST.CDS.1003

1509. L Citrulline L aspartate ligase AMP forming (C1R06_Kbase.sbml_R_rxn01434_c0)
   ATP + L Aspartate + Citrulline -> PPi + 2 H plus + AMP + L Argininosuccinate  (cytosol_0)
   Note: PROTEIN_ASSOCIATION:C1R06.fsa_assembly.RAST.CDS.3824

1510. isotetradecanoyl phosphatidylserine decarboxylase (C1R06_Kbase.sbml_R_rxn10234_c0)
   2 H plus + Diisotetradecanoylphosphatidylserine -> CO2 + Diisotetradecanoylphosphatidylethanolamine  (cytosol_0)
   Note: PROTEIN_ASSOCIATION:C1R06.fsa_assembly.RAST.CDS.3644

1511. R01652 (C1R06_Kbase.sbml_R_rxn01208_c0)
   H plus + 2 isopropyl 3 oxosuccinate -> CO2 + 4MOP  (cytosol_0)
   Note: PROTEIN_ASSOCIATION:Unknown

1512. L Leucine 2 oxoglutarate aminotransferase (C1R06_Kbase.sbml_R_rxn00806_c0)
   2 Oxoglutarate + L Leucine <-> L Glutamate + 4MOP  (cytosol_0)
   Note: PROTEIN_ASSOCIATION:C1R06.fsa_assembly.RAST.CDS.1004

1513. L glutamine D fructose 6 phosphate isomerase deaminating (C1R06_Kbase.sbml_R_rxn00555_c0)
   D fructose 6 phosphate + L Glutamine <-> L Glutamate + D Glucosamine phosphate  (cytosol_0)
   Note: PROTEIN_ASSOCIATION:C1R06.fsa_assembly.RAST.CDS.4102

1514. L Cysteine 2 oxoglutarate aminotransferase (C1R06_Kbase.sbml_R_rxn00647_c0)
   L Cysteine + 2 Oxoglutarate <-> L Glutamate + Mercaptopyruvate  (cytosol_0)
   Note: PROTEIN_ASSOCIATION:(C1R06.fsa_assembly.RAST.CDS.3053 or C1R06.fsa_assembly.RAST.CDS.2387 or C1R06.fsa_assembly.RAST.CDS.3084 or C1R06.fsa_assembly.RAST.CDS.3126 or C1R06.fsa_assembly.RAST.CDS.472 or C1R06.fsa_assembly.RAST.CDS.3685 or C1R06.fsa_assembly.RAST.CDS.441 or C1R06.fsa_assembly.RAST.CDS.225)

1515. methionyl aminopeptidase (C1R06_Kbase.sbml_R_rxn12634_c0)
   H2O + gly glu L <-> Glycine + L Glutamate  (cytosol_0)
   Note: PROTEIN_ASSOCIATION:(C1R06.fsa_assembly.RAST.CDS.1130 or C1R06.fsa_assembly.RAST.CDS.3662 or (C1R06.fsa_assembly.RAST.CDS.3952 or C1R06.fsa_assembly.RAST.CDS.3770) or C1R06.fsa_assembly.RAST.CDS.2761)

1516. L tyrosine 2 oxoglutarate aminotransferase (C1R06_Kbase.sbml_R_rxn00527_c0)
   2 Oxoglutarate + L Tyrosine <-> L Glutamate + p hydroxyphenylpyruvate  (cytosol_0)
   Note: PROTEIN_ASSOCIATION:((C1R06.fsa_assembly.RAST.CDS.441 or C1R06.fsa_assembly.RAST.CDS.225 or C1R06.fsa_assembly.RAST.CDS.472 or C1R06.fsa_assembly.RAST.CDS.3685 or C1R06.fsa_assembly.RAST.CDS.3084 or C1R06.fsa_assembly.RAST.CDS.3126 or C1R06.fsa_assembly.RAST.CDS.2387 or C1R06.fsa_assembly.RAST.CDS.3053) or (C1R06.fsa_assembly.RAST.CDS.744 and C1R06.fsa_assembly.RAST.CDS.1354))

1517. L Glutamate ammonia ligase ADP forming (C1R06_Kbase.sbml_R_rxn00187_c0)
   ATP + L Glutamate + NH3 -> H plus + ADP + Phosphate + L Glutamine  (cytosol_0)
   Note: PROTEIN_ASSOCIATION:(C1R06.fsa_assembly.RAST.CDS.1304 or C1R06.fsa_assembly.RAST.CDS.1367 or (C1R06.fsa_assembly.RAST.CDS.3709 or C1R06.fsa_assembly.RAST.CDS.3149 or C1R06.fsa_assembly.RAST.CDS.3159) or C1R06.fsa_assembly.RAST.CDS.1792)

1518. Xanthosine 5 phosphate L glutamine amido ligase AMP forming (C1R06_Kbase.sbml_R_rxn00917_c0)
   ATP + H2O + XMP + L Glutamine -> PPi + 3 H plus + AMP + L Glutamate + GMP  (cytosol_0)
   Note: PROTEIN_ASSOCIATION:(C1R06.fsa_assembly.RAST.CDS.1311 or C1R06.fsa_assembly.RAST.CDS.1311)

1519. methionyl aminopeptidase (C1R06_Kbase.sbml_R_rxn12640_c0)
   H2O + ala L glu L <-> L Glutamate + L Alanine  (cytosol_0)
   Note: PROTEIN_ASSOCIATION:(C1R06.fsa_assembly.RAST.CDS.1130 or C1R06.fsa_assembly.RAST.CDS.3662 or (C1R06.fsa_assembly.RAST.CDS.3952 or C1R06.fsa_assembly.RAST.CDS.3770) or C1R06.fsa_assembly.RAST.CDS.2761)

1520. R07396 (C1R06_Kbase.sbml_R_rxn05108_c0)
   L Glutamate + 4 methylthio 2 oxobutyrate <-> 2 Oxoglutarate + L Methionine  (cytosol_0)
   Note: PROTEIN_ASSOCIATION:C1R06.fsa_assembly.RAST.CDS.2341

1521. N Succinyl L 2 6 diaminoheptanedioate 2 oxoglutarate amino transferase (C1R06_Kbase.sbml_R_rxn03087_c0)
   2 Oxoglutarate + N Succinyl L 2 6 diaminopimelate <-> L Glutamate + N Succinyl L 2 amino 6 oxopimelate  (cytosol_0)
   Note: PROTEIN_ASSOCIATION:C1R06.fsa_assembly.RAST.CDS.75

1522. L Aspartate 2 oxoglutarate aminotransferase (C1R06_Kbase.sbml_R_rxn00260_c0)
   2 Oxoglutarate + L Aspartate <-> L Glutamate + Oxaloacetate  (cytosol_0)
   Note: PROTEIN_ASSOCIATION:((C1R06.fsa_assembly.RAST.CDS.2387 or C1R06.fsa_assembly.RAST.CDS.3053 or C1R06.fsa_assembly.RAST.CDS.225 or C1R06.fsa_assembly.RAST.CDS.441 or C1R06.fsa_assembly.RAST.CDS.3126 or C1R06.fsa_assembly.RAST.CDS.3084 or C1R06.fsa_assembly.RAST.CDS.3685 or C1R06.fsa_assembly.RAST.CDS.472) or C1R06.fsa_assembly.RAST.CDS.1354)

1523. chorismate L glutamine aminotransferase (C1R06_Kbase.sbml_R_rxn01257_c0)
   L Glutamine + Chorismate <-> L Glutamate + ADC  (cytosol_0)
   Note: PROTEIN_ASSOCIATION:(C1R06.fsa_assembly.RAST.CDS.1275 or C1R06.fsa_assembly.RAST.CDS.2702)

1524. L Valine 2 oxoglutarate aminotransferase (C1R06_Kbase.sbml_R_rxn00903_c0)
   2 Oxoglutarate + L Valine <-> L Glutamate + 3 Methyl 2 oxobutanoate  (cytosol_0)
   Note: PROTEIN_ASSOCIATION:C1R06.fsa_assembly.RAST.CDS.1004

1525. L Glutamate NADP plus oxidoreductase transaminating (C1R06_Kbase.sbml_R_rxn00085_c0)
   2 L Glutamate + NADP <-> H plus + NADPH + 2 Oxoglutarate + L Glutamine  (cytosol_0)
   Note: PROTEIN_ASSOCIATION:((C1R06.fsa_assembly.RAST.CDS.1779 or C1R06.fsa_assembly.RAST.CDS.1533 or C1R06.fsa_assembly.RAST.CDS.2054 or C1R06.fsa_assembly.RAST.CDS.2896 or C1R06.fsa_assembly.RAST.CDS.1789 or C1R06.fsa_assembly.RAST.CDS.2008) and C1R06.fsa_assembly.RAST.CDS.2009)